KBase model GCF_000981765.1: Exchange and demand reactions
Organism: Kangiella geojedonensis
44 reactions.

Boundary reactions, extracellular space, leaves the system: CO2; Gly-Gln; Gly-Tyr; Gly-Phe; ala-L-asp-L; Gly-Cys; Gly-Leu; ala-L-glu-L; gly-glu-L; met-L-ala-L; Ala-His; Gly-Met; Choline; Cys-Gly; ala-L-Thr-L; Ala-Gln; Cd2+; gly-pro-L; L-alanylglycine; Ala-Leu; gly-asn-L; L-Glutamate; gly-asp-L; PPi; L-Proline.
Boundary reactions, extracellular space, both ways: Co2+; Zn2+; Mg; Mn2+; Cl-; fe3; D-Glucose; NH3; Na+; Phosphate; Ca2+; K+; O2; H+; H2O; Sulfate; Cu2+.
Boundary reactions, cytosol, leaves the system: S-Adenosyl-4-methylthio-2-oxobutanoate; Biomass.